Transport in Holdemania filiformis
Subsystem of 61171.3 (emmamglass/ProbioticsAndWomensHealth), a genome-scale metabolic model of Holdemania filiformis. It holds 41 reactions.
The model file names no subsystems; reactions are grouped by the subsystem or pathway that their identifiers have in BiGG, VMH, KEGG or MetaCyc, so a group may be only a fragment of its pathway.

1. Mg2+-Importing Atpase (rxn08924_c), EC 3.6.3.2, 7.2.2.m
   H2O [extracellular] + Mg [extracellular] + ATP [cytosol] → ADP [cytosol] + Phosphate [cytosol] + H+ [cytosol] + Mg [cytosol]

2. sulfate transport in via proton symport (rxn05651_c), EC 2.A.53.-.-
   Sulfate [extracellular] + H+ [extracellular] ⇌ Sulfate [cytosol] + H+ [cytosol]

3. sulfate transport via sodium symport (rxn12811_c)
   2 Na+ [extracellular] + Sulfate [extracellular] ⇌ 2 Na+ [cytosol] + Sulfate [cytosol]

4. Folate Transport (Plasma Membrane) (rxn29888_c)
   Folate [extracellular] ⇌ Folate [cytosol]

5. Cotransport of L-histidine and H+ (rxn44825_c)
   2 H+ [extracellular] + 2 L-Histidine [extracellular] ⇌ 2 H+ [cytosol] + 2 L-Histidine [cytosol]

6. Trans-Rxnavi-26433.Ce.Brachyexp.2-Deoxyribose_2-Deoxyribose (rxn29369_c)
   Thyminose [extracellular] ⇌ Thyminose [cytosol]

7. deoxycytidine transport via diffusion (extracellular to periplasm) (rxn08317_c)
   Deoxycytidine [extracellular] ⇌ Deoxycytidine [cytosol]

8. TRANS-RXN-227.cm (rxn29082_c)
   Citrulline [extracellular] ⇌ Citrulline [cytosol]

9. Riboflavin permease (rxn05224_c)
   Riboflavin [extracellular] ⇌ Riboflavin [cytosol]

10. Thiamine transport via diffusion (extracellular to periplasm) (rxn09300_c)
   Thiamin [extracellular] ⇌ Thiamin [cytosol]

11. Trithionate Reductase (rxn30532_c)
   Ubiquinol-8 [extracellular] + Trithionate [extracellular] ⇌ Sulfite [cytosol] + H2S2O3 [cytosol] + Ubiquinone-8 [cytosol]

12. Pyridoxine active transporter (COG3601_c)
   H2O [cytosol] + ATP [cytosol] + Pyridoxol [extracellular] → ADP [cytosol] + Phosphate [cytosol] + H+ [cytosol] + Pyridoxol [cytosol]

13. Cotransport of L-methionine and H+ (rxn47471_c)
   2 L-Methionine [extracellular] + 2 H+ [extracellular] ⇌ 2 L-Methionine [cytosol] + 2 H+ [cytosol]

14. Light_rxn_1 (rxn31584_c)
   2 NADPH [cytosol] + O2 [cytosol] + 14 H+ [cytosol] → 2 H2O [extracellular] + 2 NADP [cytosol] + 12 H+ [extracellular]

15. nitrite Reductase (Ubiquinole-8, periplasm) (rxn09018_c)
   H+ [extracellular] + Nitrite [extracellular] + 3 Ubiquinol-8 [extracellular] → 2 H2O [cytosol] + NH3 [cytosol] + 3 Ubiquinone-8 [cytosol]

16. Cotransport of L-leucine and H+ (rxn46214_c)
   2 L-Leucine [extracellular] + 2 H+ [extracellular] ⇌ 2 H+ [cytosol] + 2 L-Leucine [cytosol]

17. ATP phosphohydrolase (polar-amino-acid-importing) (rxn18579_c), EC 3.6.3.21
   H2O [extracellular] + ATP [cytosol] + L-Tyrosine [extracellular] → ADP [cytosol] + Phosphate [cytosol] + H+ [cytosol] + L-Tyrosine [cytosol]

18. Nonpolar-Amino-Acid-Transporting Atpase (rxn18585_c), EC 3.6.3.22
   L-Tryptophan [extracellular] + H2O [extracellular] + ATP [cytosol] → ADP [cytosol] + Phosphate [cytosol] + L-Tryptophan [cytosol] + H+ [cytosol]

19. Monosaccharide-Transporting Atpase (rxn05549_c), EC 3.6.3.17
   Thyminose [extracellular] + H2O [extracellular] + ATP [cytosol] → ADP [cytosol] + Phosphate [cytosol] + H+ [cytosol] + Thyminose [cytosol]

20. Abc-Type Manganese Permease Complex (rxn05149_c), EC 3.6.3.35, 3.A.1.15.-, 7.2.2.c
   Mn2+ [extracellular] + H2O [extracellular] + ATP [cytosol] ⇌ Mn2+ [cytosol] + ADP [cytosol] + Phosphate [cytosol] + H+ [cytosol]

21. calcium efflux  via ABC system (rxn05513_c), EC 3.6.3.-, 3.6.3.8, 7.2.2.h
   H2O [extracellular] + ATP [cytosol] + Ca2+ [extracellular] ⇌ ADP [cytosol] + Phosphate [cytosol] + Ca2+ [cytosol] + H+ [cytosol]

22. Nonpolar-Amino-Acid-Transporting Atpase (rxn05165_c), EC 3.6.3.22
   L-Proline [extracellular] + H2O [extracellular] + ATP [cytosol] → ADP [cytosol] + Phosphate [cytosol] + H+ [cytosol] + L-Proline [cytosol]

23. TRANS-RXN0-240.cp (rxn29122_c)
   BIOT [extracellular] ⇌ BIOT [cytosol]

24. adenosine transport via diffusion (extracellular to periplasm) (rxn08069_c)
   Adenosine [extracellular] ⇌ Adenosine [cytosol]

25. Light_rxn_2 (rxn31585_c)
   3 ADP [cytosol] + 3 Phosphate [extracellular] + 14 H+ [extracellular] ⇌ 3 H2O [cytosol] + 3 ATP [cytosol] + 11 H+ [cytosol]

26. Chloride/Proton Antiport (rxn08233_c)
   2 Cl- [extracellular] + H+ [extracellular] ⇌ H+ [cytosol] + 2 Cl- [cytosol]

27. Nonpolar-Amino-Acid-Transporting Atpase (rxn05168_c), EC 3.6.3.22
   L-Valine [extracellular] + H2O [extracellular] + ATP [cytosol] → ADP [cytosol] + Phosphate [cytosol] + H+ [cytosol] + L-Valine [cytosol]

28. Rxnbwi-115367.Ce (rxn05166_c)
   Co2+ [extracellular] + H2O [extracellular] + ATP [cytosol] ⇌ ADP [cytosol] + Phosphate [cytosol] + H+ [cytosol] + Co2+ [cytosol]

29. Nicotinamide Transport (rxn10867_c)
   Nicotinamide [extracellular] ⇌ Nicotinamide [cytosol]

30. Cotransport of L-phenylalanine and H+ (rxn40745_c)
   2 L-Phenylalanine [extracellular] + 2 H+ [extracellular] ⇌ 2 L-Phenylalanine [cytosol] + 2 H+ [cytosol]

31. sodium independent glutamine/arginine exchange (rxn27379_c)
   L-Arginine [extracellular] + L-Glutamine [extracellular] ⇌ L-Arginine [cytosol] + L-Glutamine [cytosol]

32. Cotransport of L-serine and H+ (rxn42988_c)
   2 L-Serine [extracellular] + 2 H+ [extracellular] ⇌ 2 L-Serine [cytosol] + 2 H+ [cytosol]

33. Trans-Rxnbwi-115637.Ce.Maizeexp.Asn_Asn (rxn05508_c)
   H+ [extracellular] + L-Asparagine [extracellular] ⇌ H+ [cytosol] + L-Asparagine [cytosol]

34. L-Lysine Transport Out Via Proton Antiport Reversible (rxn05305_c)
   L-Lysine [extracellular] + H+ [extracellular] ⇌ L-Lysine [cytosol] + H+ [cytosol]

35. Trans-Rxnbwi-115637.Ce.Maizeexp.Thr_Thr (rxn05300_c)
   H+ [extracellular] + L-Threonine [extracellular] ⇌ H+ [cytosol] + L-Threonine [cytosol]

36. Cotransport of L-glycine and H+ (rxn42058_c)
   2 Glycine [extracellular] + 2 H+ [extracellular] ⇌ 2 Glycine [cytosol] + 2 H+ [cytosol]

37. Trans-Rxnbwi-115637.Ce.Maizeexp.Ile_Ile (rxn05244_c)
   H+ [extracellular] + L-Isoleucine [extracellular] ⇌ H+ [cytosol] + L-Isoleucine [cytosol]

38. Cotransport of L-cysteine and H+ (rxn47074_c)
   2 H+ [extracellular] + 2 L-Cysteine [extracellular] ⇌ 2 H+ [cytosol] + 2 L-Cysteine [cytosol]

39. aspartate-glutamate peroxisomal shuttle (rxn09865_c)
   L-Glutamate [extracellular] + L-Aspartate [extracellular] ⇌ L-Glutamate [cytosol] + L-Aspartate [cytosol]

40. D-Glucose-ABC transport (rxn05147_c), EC 7.5.2.-
   D-Glucose [extracellular] + H2O [extracellular] + ATP [cytosol] → ADP [cytosol] + Phosphate [cytosol] + D-Glucose [cytosol] + H+ [cytosol]

41. Cotransport of L-alanine and H+ (rxn47859_c)
   2 L-Alanine [extracellular] + 2 H+ [extracellular] ⇌ 2 L-Alanine [cytosol] + 2 H+ [cytosol]